One subsystem of Path2Models BMID000000141601, a genome-scale metabolic model of Fluviicola taffensis (strain DSM 16823 / RW262 / RW262): 16 reactions and 22 genes.
The model assigns no subsystems; reactions are grouped by the KEGG pathway of their KEGG reaction, so a group may be only a fragment of its pathway. Arrows are two-way because the pipeline did not curate directions.

1. D-glycero-beta-D-manno-heptose-7-phosphate aldose-ketose-isomerase, EC 5.3.1.28
   sedoheptulose 7-phosphate(2-) <=> D-glycero-beta-D-manno-heptose 7-phosphate  (intracellular)
   Genes: Fluta_2420

2. D-glycero-beta-D-manno-heptose 1,7-bisphosphate 7-phosphohydrolase, EC 3.1.3.82
   D-glycero-beta-D-manno-heptose 1,7-bisphosphate + H2O <=> D-glycero-beta-D-manno-heptose 1-phosphate + phosphate  (intracellular)
   Genes: Fluta_4039

3. R05146, EC 2.3.1.-
   (KDO)2-(lauroyl)-lipid IVA + holo-[acyl-carrier protein] <=> a dodecanoyl-[acp] + (KDO)2-lipid IVA  (intracellular)
   Genes: Fluta_3382

4. CMP-3-deoxy-D-manno-oct-2-ulosonate:(KDO)-lipid IVA 3-deoxy-D-manno-oct-2-ulosonate transferase, EC 2.4.99.13
   H(+) + CMP + (KDO)2-lipid IVA <=> (KDO)-lipid IVA + CMP-3-deoxy-D-manno-octulosonate  (intracellular)
   Genes: Fluta_2042

5. CTP:3-deoxy-D-manno-octulosonate cytidylyltransferase, EC 2.7.7.38
   H(+) + diphosphate(3-) + CMP-3-deoxy-D-manno-octulosonate <=> CTP(3-) + 3-deoxy-D-manno-octulosonate  (intracellular)
   Genes: Fluta_1720 or MetaCyc_GHMH_1746_MONOMER

6. 3-Deoxy-D-manno-octulosonate-8-phosphate 8-phosphohydrolase, EC 3.1.3.45
   phosphate + 3-deoxy-D-manno-octulosonate <=> 8-phosphonato-3-deoxy-D-manno-oct-2-ulosonate(3-) + H2O  (intracellular)
   Genes: Fluta_2920

7. CMP-3-deoxy-D-manno-oct-2-ulosonate:lipid IVA 3-deoxy-D-manno-oct-2-ulosonate transferase, EC 2.4.99.12
   H(+) + (KDO)-lipid IVA + CMP <=> lipid IVA(4-) + CMP-3-deoxy-D-manno-octulosonate  (intracellular)
   Genes: Fluta_2042 or MetaCyc_GHMH_2069_MONOMER

8. ATP:2,3,2',3'-tetrakis(3-hydroxytetradecanoyl)-D-glucosaminyl-beta-D-1,6-glucosaminyl-alpha-phosphate 4-O'-phosphotransferase, EC 2.7.1.130
   H(+) + lipid IVA(4-) + ADP <=> lipid A disaccharide + ATP  (intracellular)
   Genes: Fluta_2848 or MetaCyc_GHMH_2891_MONOMER

9. UDP-2,3-bis(3-hydroxytetradecanoyl)glucosamine:2,3-bis-(3-hydroxytetradecanoyl)-alpha-D-glucosaminyl-1-phosphate 2,3-bis(3-hydroxytetradecanoyl)-glucosaminyltransferase, EC 2.4.1.182
   H(+) + lipid A disaccharide + UDP <=> UDP-2,3-bis(3-hydroxytetradecanoyl)-D-glucosamine(2-) + lipid X(2-)  (intracellular)
   Genes: Fluta_1204 or MetaCyc_GHMH_1226_MONOMER

10. UDP-2,3-bis[(3R)-3-hydroxymyristoyl]-alpha-D-glucosamine 2,3-bis[(3R)-3-hydroxymyristoyl]-beta-D-glucosaminyl 1-phosphate phosphohydrolase, EC 3.6.1.54
   2 H(+) + lipid X(2-) + UMP(2-) <=> UDP-2,3-bis(3-hydroxytetradecanoyl)-D-glucosamine(2-) + H2O  (intracellular)
   Genes: Fluta_2843 or MetaCyc_GHMH_2886_MONOMER

11. (3R)-3-hydroxymyristoyl-[acyl-carrier protein]:UDP-3-O-[(3R)-3-hydroxymyristoyl]-alpha-D-glucosamine N-acetyltransferase, EC 2.3.1.191
   UDP-2,3-bis(3-hydroxytetradecanoyl)-D-glucosamine(2-) + holo-[acyl-carrier protein] <=> (3R)-3-Hydroxytetradecanoyl-[acyl-carrier protein] + UDP-3-O-[(3R)-3-hydroxytetradecanoyl]-D-glucosamine(1-)  (intracellular)
   Genes: Fluta_0269 or Fluta_2191 or Fluta_2456

12. (R)-3-Hydroxytetradecanoly-[acyl-carrier-protein]:UDP-N-acetyl-glucosamine 3-O-(3-hydroxytetradecanoyl)transferase, EC 2.3.1.129
   UDP-3-O-[(3R)-3-hydroxytetradecanoyl]-N-acetyl-alpha-D-glucosamine + holo-[acyl-carrier protein] <=> (3R)-3-Hydroxytetradecanoyl-[acyl-carrier protein] + UDP-N-acetyl-alpha-D-glucosamine(2-)  (intracellular)
   Genes: Fluta_0267

13. UDP-3-O-[(3R)-3-hydroxymyristoyl]-N-acetylglucosamine amidohydrolase, EC 3.5.1.108
   H2O + UDP-3-O-[(3R)-3-hydroxytetradecanoyl]-N-acetyl-alpha-D-glucosamine <=> UDP-3-O-[(3R)-3-hydroxytetradecanoyl]-D-glucosamine(1-) + acetate  (intracellular)
   Genes: Fluta_0268 or MetaCyc_GHMH_272_MONOMER

14. ADP-D-glycero-D-manno-heptose 6-epimerase, EC 5.1.3.20
   ADP-D-glycero-D-manno-heptose(2-) <=> ADP-L-glycero-beta-D-manno-heptose  (intracellular)
   Genes: Fluta_1029 or MetaCyc_GHMH_1047_MONOMER

15. D-glycero-alpha-D-manno-heptose 1,7-bisphosphate 7-phosphohydrolase, EC 3.1.3.83
   H2O + D-glycero-alpha-D-manno-heptose 1,7-bisphosphate <=> D-glycero-alpha-D-manno-heptose 1-phosphate + phosphate  (intracellular)
   Genes: Fluta_4039

16. D-glycero-alpha-D-manno-heptose 7-phosphate aldose-ketose-isomerase, EC 5.3.1.28
   sedoheptulose 7-phosphate(2-) <=> D-glycero-alpha-D-manno-heptose 7-phosphate  (intracellular)
   Genes: Fluta_2420

Genes: Fluta_1720, MetaCyc_GHMH_1746_MONOMER, Fluta_2920, Fluta_2848, MetaCyc_GHMH_2891_MONOMER, Fluta_1204, MetaCyc_GHMH_1226_MONOMER, Fluta_2420, Fluta_4039, Fluta_3382, Fluta_2042, MetaCyc_GHMH_2069_MONOMER, Fluta_1029, MetaCyc_GHMH_1047_MONOMER, Fluta_2843, MetaCyc_GHMH_2886_MONOMER, Fluta_0269, Fluta_2191, Fluta_2456, Fluta_0268, MetaCyc_GHMH_272_MONOMER, Fluta_0267

Subsystem: Lipopolysaccharide biosynthesis